Butanoate metabolism in Methanosaeta concilii (strain ATCC 5969 / DSM 3671 / JCM 10134 / NBRC 103675 / OCM 69 / GP-6)
Subsystem of Path2Models BMID000000140970, a genome-scale metabolic model of Methanosaeta concilii (strain ATCC 5969 / DSM 3671 / JCM 10134 / NBRC 103675 / OCM 69 / GP-6). It holds 12 reactions and 21 genes.
The model assigns no subsystems; reactions are grouped by the KEGG pathway of their KEGG reaction, so a group may be only a fragment of its pathway. Arrows are two-way because the pipeline did not curate directions.

reaction | equation | compartment | EC | gene rule | PMID
MNXR2982_i: acetyl-CoA:acetoacetyl-CoA C-acetyltransferase (thioester-hydrolysing, carboxymethyl-forming) | H(+) + CoA + (3S)-3-hydroxy-3-methylglutaryl-CoA(5-) <=> acetoacetyl-CoA(4-) + H2O + acetyl-CoA(4-) | intracellular | 2.3.3.10, 4.1.3.5 | MCON_RS04680 [MCON_1081] or MCON_RS14185 [MCON_3359] | -
MNXR341_i: Acetyl-CoA:acetyl-CoA C-acetyltransferase | CoA + acetoacetyl-CoA(4-) <=> 2 acetyl-CoA(4-) | intracellular | 2.3.1.16, 2.3.1.9 | MCON_RS04685 [MCON_1082] | -
MNXR56605_i: pyruvate:ferredoxin 2-oxidoreductase (CoA-acetylating) | H(+) + CO(2) + reduced ferredoxin + acetyl-CoA(4-) <=> CoA + oxidized ferredoxin + pyruvate | intracellular | 1.2.7.-, 1.2.7.1 | MCON_RS06265 [MCON_1467] or MCON_RS06270 [MCON_1468] or MCON_RS06275 [MCON_1469] or MCON_RS06280 [MCON_1470] or MCON_RS02315 [MCON_0536] or MetaCyc_GHHN_1237_MONOMER or MetaCyc_GHHN_1238_MONOMER or MetaCyc_GHHN_1239_MONOMER or MetaCyc_GHHN_1236_MONOMER | -
MNXR392_i: pyruvate:pyruvate acetaldehydetransferase (decarboxylating) | H(+) + 2 pyruvate <=> CO(2) + 2-acetyllactate | intracellular | 2.2.1.6, 4.1.3.18 | MCON_RS01755 [MCON_0410] or ilvN [MCON_0411] or MetaCyc_GHHN_353_MONOMER or MetaCyc_GHHN_352_MONOMER | -
MNXR391_i: 2-Acetolactate carboxy-lyase | H(+) + 2-acetyllactate <=> CO(2) + (R)-acetoin | intracellular | 4.1.1.5 | budA [MCON_0316] or MetaCyc_GHHN_266_MONOMER | -
MNXR4175_i: Acetyl-CoA:formate C-acetyltransferase | CoA + pyruvate <=> acetyl-CoA(4-) + formate | intracellular | 1.97.1.4, 2.3.1.54 | MCON_RS02315 [MCON_0536] or MCON_RS06265 [MCON_1467] or MCON_RS06270 [MCON_1468] or MCON_RS06275 [MCON_1469] or MCON_RS06280 [MCON_1470] | -
MNXR980_i: Butanoyl-CoA:acetate CoA-transferase | acetyl-CoA(4-) + butyrate <=> butanoyl-CoA + acetate | intracellular | 2.8.3.8 | MetaCyc_GHHN_96_MONOMER | -
MNXR4909_i: Succinate-semialdehyde:NAD+ oxidoreductase | 2 H(+) + NADH(2-) + succinate(2-) <=> 4-oxobutanoate + H2O + NAD(+) | intracellular | 1.2.1.16, 1.2.1.24 | MCON_RS11705 [MCON_2755] | -
MNXR15352_i: R03544 | H(+) + NADH(2-) + butanal <=> butan-1-ol + NAD(+) | intracellular | 1.1.1.- | - | -
MNXR5472_i: R03545 | H(+) + butanal + NADPH <=> butan-1-ol + NADP(+) | intracellular | 1.1.1.- | - | -
MNXR4910_i: Succinate-semialdehyde:NADP+ oxidoreductase | 2 H(+) + succinate(2-) + NADPH <=> 4-oxobutanoate + H2O + NADP(+) | intracellular | 1.2.1.16, 1.2.1.79 | MCON_RS11705 [MCON_2755] or MetaCyc_GHHN_2282_MONOMER | -
MNXR154_i: (3R)-3-Hydroxybutanoyl-CoA hydro-lyase | H2O + crotonoyl-CoA(4-) <=> (R)-3-hydroxybutanoyl-CoA(4-) | intracellular | 1.1.1.36, 4.2.1.55 | - | -

Genes: MCON_RS06265, MCON_RS06270, MCON_RS06275, MCON_RS06280, MCON_RS02315, MetaCyc_GHHN_1237_MONOMER, MetaCyc_GHHN_1238_MONOMER, MetaCyc_GHHN_1239_MONOMER, MetaCyc_GHHN_1236_MONOMER, MCON_RS04685, MCON_RS04680, MCON_RS14185, MCON_RS11705, MetaCyc_GHHN_2282_MONOMER, MCON_RS01755, ilvN, MetaCyc_GHHN_353_MONOMER, MetaCyc_GHHN_352_MONOMER, budA, MetaCyc_GHHN_266_MONOMER, MetaCyc_GHHN_96_MONOMER